AGORA2 Enterococcus casseliflavus EC10: Vitamin B2 metabolism
Organism: Enterococcus casseliflavus EC10
12 reactions and 19 genes.

reaction | equation | compartment | EC | gene rule | PMID
DB4PS: 3,4-Dihydroxy-2-butanone-4-phosphate synthase | D-ribulose 5-phosphate(2-) -> 3,4-dihydroxy-2-butanone 4-phosphate + Formate + proton | cytosol | 4.1.99.12 | 565654.4.2989_6.peg | -
RBFSa: riboflavin synthase | 4-(1-D-Ribitylamino)-5-aminouracil + 3,4-dihydroxy-2-butanone 4-phosphate -> 6,7-Dimethyl-8-(1-D-ribityl)lumazine + 2 Water + hydrogenphosphate | cytosol | 2.5.1.9 | 565654.4.2988_8.peg | -
RBFSb: riboflavin synthase | 2 6,7-Dimethyl-8-(1-D-ribityl)lumazine -> 4-(1-D-Ribitylamino)-5-aminouracil + Riboflavin | cytosol | 2.5.1.9 | 565654.4.2990_10.peg | -
RBFK: Riboflavin Kinase | ATP + Riboflavin -> ADP + FMN + proton | cytosol | 2.7.1.26 | 565654.4.233_19_17.peg | -
FMNAT: FMN Adenylyltransferase | ATP + FMN + proton -> Flavin adenine dinucleotide oxidized + Diphosphate | cytosol | 2.7.7.2 | 565654.4.233_19_17.peg | -
FMNRx: FMN reductase | FMN + proton + Nicotinamide adenine dinucleotide - reduced -> Reduced FMN + Nicotinamide adenine dinucleotide | cytosol | 1.5.1.29 | WP_005225450.1 or P0G38_RS16800 or WP_005228916.1 or WP_034868375.1 | -
DHPPDA2: diaminohydroxyphosphoribosylaminopryrimidine deaminase (25drapp) | 2,5-Diamino-6-(ribosylamino)-4-(3H)-pyrimidinone 5-phosphate + Water + proton -> 5-Amino-6-(5-phosphoribosylamino)uracil + Ammonium | cytosol | 3.5.4.26 | 565654.4.2991_2_5.peg | -
APRAUR: 5-amino-6-(5-phosphoribosylamino)uracil reductase | 5-Amino-6-(5-phosphoribosylamino)uracil + proton + Nicotinamide adenine dinucleotide phosphate - reduced -> 5-Amino-6-(5-phosphoribitylamino)uracil + Nicotinamide adenine dinucleotide phosphate | cytosol | 1.1.1.193 | 565654.4.2991_2_5.peg | -
FERO: Ferroxidase | 4 Fe2+ + 4 proton + O2 -> 4 Fe3+ + 2 Water | cytosol | 1.16.3.1 | ECAG_RS15425 or ECAG_RS00510 or ECAG_RS00470 | -
GTPCII: GTP cyclohydrolase II | GTP + 3 Water -> 2,5-Diamino-6-hydroxy-4-(5-phosphoribosylamino)-pyrimidine + Formate + 2 proton + Diphosphate | cytosol | 3.5.4.25 | 565654.4.2989_6.peg | -
DHPPDA: diaminohydroxyphosphoribosylaminopyrimidine deaminase | 2,5-Diamino-6-hydroxy-4-(5-phosphoribosylamino)-pyrimidine + Water + proton -> 5-Amino-6-(5-phosphoribosylamino)uracil + Ammonium | cytosol | 3.5.4.26 | (ECAG_RS14965 and ECAG_RS14965) or (WP_005228478.1 or ECAG_RS10805) | -
GTPDPK: GTP diphosphokinase | ATP + GTP -> AMP + Guanosine 3-diphosphate 5-triphosphate + proton | cytosol | 2.7.6.5 | ECAG_RS09205 or (ECAG_RS13545 or WP_005227770.1 or yjbM) | -

Genes: 565654.4.2991_2_5.peg, 565654.4.2989_6.peg, ECAG_RS14965, WP_005228478.1, ECAG_RS10805, ECAG_RS15425, ECAG_RS00510, ECAG_RS00470, 565654.4.233_19_17.peg, WP_005225450.1, P0G38_RS16800, WP_005228916.1, WP_034868375.1, ECAG_RS09205, ECAG_RS13545, WP_005227770.1, yjbM, 565654.4.2988_8.peg, 565654.4.2990_10.peg